AGORA2 Salmonella enterica subsp enterica serovar Stanley str 06 0538: Peptide metabolism
Organism: Salmonella enterica subsp enterica serovar Stanley str 06 0538
18 reactions and 9 genes.

- L-alanyl-L-aspartate + H2O <=> L-alanine + L-aspartate in the cytosol. Hydrolysis of L-alanyl-L-aspartate (EC 3.4.11.23), encoded by (L096_RS0104180 or WP_001018214.1) or L096_RS0122045 or L096_RS0121270 or L096_RS0101930 or L096_RS0118780 or (L096_RS0101155 or WP_023204497.1) or (L096_RS0118780 or L096_RS0122205).
- L-alanyl-L-glutamine + H2O <=> L-alanine + L-glutamine in the cytosol. Hydrolysis of L-alanyl-L-glutamine (EC 3.4.11.23), encoded by (WP_001018214.1 or L096_RS0104180) or L096_RS0122045 or L096_RS0121270 or L096_RS0101930 or L096_RS0118780 or (WP_023204497.1 or L096_RS0101155) or (L096_RS0118780 or L096_RS0122205).
- L-alanyl-L-glutamate + H2O <=> L-alanine + L-glutamate in the cytosol. Hydrolysis of L-alanyl-L-glutamate (EC 3.4.11.23), encoded by (WP_001018214.1 or L096_RS0104180) or L096_RS0122045 or L096_RS0121270 or L096_RS0101930 or L096_RS0118780 or (WP_023204497.1 or L096_RS0101155) or (L096_RS0122205 or L096_RS0118780).
- L-alanylglycine + H2O <=> L-alanine + Glycine in the cytosol. Hydrolysis of L-alanylglycine (EC 3.4.11.23), encoded by (WP_001018214.1 or L096_RS0104180) or L096_RS0122045 or L096_RS0121270 or L096_RS0101930 or L096_RS0118780 or (WP_023204497.1 or L096_RS0101155) or (L096_RS0118780 or L096_RS0122205).
- L-alanyl-L-histidine + H2O <=> L-alanine + L-histidine in the cytosol. Hydrolysis of L-alanyl-L-histidine (EC 3.4.11.23), encoded by (L096_RS0104180 or WP_001018214.1) or L096_RS0122045 or L096_RS0121270 or L096_RS0101930 or L096_RS0118780 or (WP_023204497.1 or L096_RS0101155) or (L096_RS0122205 or L096_RS0118780).
- L-alanyl-L-leucine + H2O <=> L-alanine + L-leucine in the cytosol. Hydrolysis of L-alanyl-L-leucine (EC 3.4.11.23), encoded by (WP_001018214.1 or L096_RS0104180) or L096_RS0122045 or L096_RS0121270 or L096_RS0101930 or L096_RS0118780 or (WP_023204497.1 or L096_RS0101155) or (L096_RS0122205 or L096_RS0118780).
- L-alanyl-L-threonine + H2O <=> L-alanine + L-threonine in the cytosol. Hydrolysis of L-alanyl-L-threonine (EC 3.4.11.23), encoded by (WP_001018214.1 or L096_RS0104180) or L096_RS0122045 or L096_RS0121270 or L096_RS0101930 or L096_RS0118780 or (WP_023204497.1 or L096_RS0101155) or (L096_RS0118780 or L096_RS0122205).
- H2O + L-methionyl-L-alanine <=> L-alanine + L-methionine in the cytosol. Hydrolysis of L-methionyl-L-alanine (EC 3.4.11.23), encoded by (L096_RS0104180 or WP_001018214.1) or L096_RS0122045 or L096_RS0121270 or L096_RS0101930 or L096_RS0118780 or (L096_RS0101155 or WP_023204497.1) or (L096_RS0122205 or L096_RS0118780).
- Glycyl-L-methionine + H2O <=> Glycine + L-methionine in the cytosol. Hydrolysis of Glycyl-L-methionine (EC 3.4.11.23), encoded by (L096_RS0104180 or WP_001018214.1) or L096_RS0122045 or L096_RS0121270 or L096_RS0101930 or L096_RS0118780 or (L096_RS0101155 or WP_023204497.1) or (L096_RS0122205 or L096_RS0118780).
- Glycyl-L-asparagine + H2O <=> L-asparagine + Glycine in the cytosol. Hydrolysis of Glycyl-L-asparagine (EC 3.4.11.23), encoded by (WP_001018214.1 or L096_RS0104180) or L096_RS0122045 or L096_RS0121270 or L096_RS0101930 or L096_RS0118780 or (WP_023204497.1 or L096_RS0101155) or (L096_RS0122205 or L096_RS0118780).
- Glycyl-L-aspartate + H2O <=> L-aspartate + Glycine in the cytosol. Hydrolysis of Glycyl-L-aspartate (EC 3.4.11.23), encoded by (WP_001018214.1 or L096_RS0104180) or L096_RS0122045 or L096_RS0121270 or L096_RS0101930 or L096_RS0118780 or (WP_023204497.1 or L096_RS0101155) or (L096_RS0118780 or L096_RS0122205).
- Glycyl-L-glutamine + H2O <=> L-glutamine + Glycine in the cytosol. Hydrolysis of Glycyl-L-glutamine (EC 3.4.11.23), encoded by (L096_RS0104180 or WP_001018214.1) or L096_RS0122045 or L096_RS0121270 or L096_RS0101930 or L096_RS0118780 or (WP_023204497.1 or L096_RS0101155) or (L096_RS0122205 or L096_RS0118780).
- Glycyl-L-glutamate + H2O <=> L-glutamate + Glycine in the cytosol. Hydrolysis of Glycyl-L-glutamate (EC 3.4.11.23), encoded by (WP_001018214.1 or L096_RS0104180) or L096_RS0122045 or L096_RS0121270 or L096_RS0101930 or L096_RS0118780 or (WP_023204497.1 or L096_RS0101155) or (L096_RS0118780 or L096_RS0122205).
- Glycylleucine + H2O <=> Glycine + L-leucine in the cytosol. Hydrolysis of Glycylleucine (EC 3.4.11.2), encoded by (L096_RS0104180 or WP_001018214.1) or L096_RS0122045 or L096_RS0121270 or L096_RS0101930 or L096_RS0118780 or (L096_RS0101155 or WP_023204497.1) or (L096_RS0122205 or L096_RS0118780).
- Glycylphenylalanine + H2O <=> Glycine + L-phenylalanine in the cytosol. Hydrolysis of Glycylphenylalanine (EC 3.4.11.2), encoded by (WP_001018214.1 or L096_RS0104180) or L096_RS0122045 or L096_RS0121270 or L096_RS0101930 or L096_RS0118780 or (L096_RS0101155 or WP_023204497.1) or (L096_RS0122205 or L096_RS0118780).
- Glycylproline + H2O <=> Glycine + L-proline in the cytosol. Hydrolysis of Prolylglycine (EC 3.4.13.18), encoded by (WP_001018214.1 or L096_RS0104180) or L096_RS0122045 or L096_RS0121270 or L096_RS0101930 or L096_RS0118780 or (L096_RS0101155 or WP_023204497.1) or (L096_RS0122205 or L096_RS0118780).
- Glycyl-L-tyrosine + H2O <=> Glycine + L-tyrosine in the cytosol. Hydrolysis of Glycyl-L-tyrosine (EC 3.4.11.23), encoded by (L096_RS0104180 or WP_001018214.1) or L096_RS0122045 or L096_RS0121270 or L096_RS0101930 or L096_RS0118780 or (L096_RS0101155 or WP_023204497.1) or (L096_RS0118780 or L096_RS0122205).
- Gly-Cys + H2O => L-cysteine + Glycine in the cytosol. Gly-Cys aminopeptidase, encoded by (WP_001018214.1 or L096_RS0104180) or L096_RS0122045 or L096_RS0121270 or L096_RS0101930 or L096_RS0118780 or (WP_023204497.1 or L096_RS0101155) or (L096_RS0122205 or L096_RS0118780).